One subsystem of . (ModelSEED/MicrobiomeNotebooks), a genome-scale metabolic model of Ruminococcus gauvreauii DSM 19829: 10 reactions and 5 genes.
The model file names no subsystems; reactions are grouped by the subsystem or pathway that their identifiers have in BiGG, VMH, KEGG or MetaCyc, so a group may be only a fragment of its pathway.

- D-Ribulose5-phosphate -> Formate + H+ + 3-4-dihydroxy-2-butanone4-phosphate in the cytosol. D-ribulose 5-phosphate formate-lyase (L-3,4-dihydroxybutan-2-one 4-phosphate-forming) (EC 4.1.99.12), encoded by DBGIOG_03475.
- 4--1-D-Ribitylamino-5-aminouracil + 3-4-dihydroxy-2-butanone4-phosphate -> 2 H2O + Phosphate + H+ + 6-7-Dimethyl-8--1-D-ribityllumazine in the cytosol. 5-amino-6-(D-ribitylamino)uracil butanedionetransferase (EC 2.5.1.78), encoded by DBGIOG_03470.
- H+ + 2 6-7-Dimethyl-8--1-D-ribityllumazine -> Riboflavin + 4--1-D-Ribitylamino-5-aminouracil in the cytosol. 6,7-Dimethyl-8-(1-D-ribityl)lumazine:6,7-dimethyl-8-(1-D-ribityl)lumazine 2,3-butanediyltransferase (EC 2.5.1.9), encoded by DBGIOG_03480.
- ATP + Riboflavin <-> ADP + FMN + H+ in the cytosol. ATP:riboflavin 5'-phosphotransferase (EC 2.7.1.26), encoded by DBGIOG_02460.
- ATP + FMN -> PPi + FAD in the cytosol. ATP:FMN adenylyltransferase (EC 2.7.7.2), encoded by DBGIOG_02460.
- 3 H2O + GTP -> PPi + Formate + 3 H+ + 2,5-Diamino-6-(5'-phosphoribosylamino)-4-pyrimidineone in the cytosol. GTP 7,8-8,9-dihydrolase (diphosphate-forming) (EC 3.5.4.25), encoded by DBGIOG_03475.
- H2O + H+ + 2,5-Diamino-6-(5'-phosphoribosylamino)-4-pyrimidineone -> NH3 + 5-Amino-6--5-phosphoribosylaminouracil in the cytosol. 2,5-Diamino-6-hydroxy-4-(5-phosphoribosylamino)-pyrimidine 2-aminohydrolase (EC 3.5.4.26), encoded by DBGIOG_03485.
- NADP + 5-Amino-6--5-phosphoribitylaminouracil <-> NADPH + H+ + 5-Amino-6--5-phosphoribosylaminouracil in the cytosol. 5-amino-6-(5-phosphoribitylamino)uracil:NADP+ 1'-oxidoreductase (EC 1.1.1.193), encoded by DBGIOG_03485.
- H2O + H+ + 2,5-diamino-6-ribitylamino-4(3H)-pyrimidinone 5'-phosphate -> NH3 + 5-Amino-6--5-phosphoribitylaminouracil in the cytosol. 2,5-diamino-6-ribitylamino-4(3H)-pyrimidinone 5'-phosphate deaminase (EC 3.5.4.-), encoded by DBGIOG_03485.
- H2O + 5-Amino-6--5-phosphoribitylaminouracil -> Phosphate + 4--1-D-Ribitylamino-5-aminouracil in the cytosol. pyrimidine phosphatase (EC 3.1.3.-, 3.1.3.104), no gene assigned.

Subsystem: Riboflavin metabolism